KBase model GCF_000014425.1: Propanoate metabolism
Organism: Lactobacillus gasseri ATCC 33323 = JCM 1131
3 reactions and 3 genes.
The model file names no subsystems; reactions are grouped by the subsystem or pathway that their identifiers have in BiGG, VMH, KEGG or MetaCyc, so a group may be only a fragment of its pathway.

reaction | equation | compartment | EC | gene rule | PMID
ATP:propanoate phosphotransferase | ATP + Propionate ⇌ ADP + Propionyl phosphate | cytosol | 2.7.2.1, 2.7.2.15 | LGAS_RS02115 and LGAS_RS06225 | -
propanoyl-CoA:phosphate propanoyltransferase | Phosphate + Propionyl-CoA ⇌ CoA + Propionyl phosphate | cytosol | 2.3.1.-, 2.3.1.222, 2.3.1.8 | pta [LGAS_RS06365] | -
propanoyl-CoA:formate C-propanoyltransferase | CoA + 2-Oxobutyrate → Formate + Propionyl-CoA | cytosol | 2.3.1.-, 2.3.1.54 | - | -